Pentose and glucuronate interconversions in Mycoplasma pneumoniae M129
Subsystem of AGORA2 Mycoplasma pneumoniae M129, a genome-scale metabolic model of Mycoplasma pneumoniae M129, version 2.01. It holds 5 reactions and 8 genes.
Reactions are grouped by the subsystem they have in other AGORA2 strains.

reaction | equation | compartment | EC | gene rule | PMID
ATP:D-galacturonate 1-phosphotransferase | ATP + D-Galacturonate ⇌ ADP + D-Galacturonate 1-phosphate | cytoplasm | - | MPN561 or NP_110250.1 | -
L-ribulose-5-phosphate 3-epimerase | L-Ribulose 5-phosphate ⇌ L-Xylulose 5-phosphate | cytoplasm | - | 272634.6.270_38.peg | -
L-ribulose-phosphate 4-epimerase | L-Ribulose 5-phosphate ⇌ D-xylulose 5-phosphate(2-) | cytoplasm | 5.1.3.4 | MPN498 or NP_110186.1 | -
UDP-4-deoxy-4-formamido-L-arabinose:undecaprenyl-phosphate 4-deoxy-4-formamido-L-arabinosyltransferase | Uridine 5-diphospho-beta-(4-deoxy-4-formamido-L-arabinose) + Undecaprenyl phosphate ⇌ Undecaprenyl phosphate alpha-L-Ara4FN + UDP | cytoplasm | - | MPN047 | -
xylose isomerase | aldehydo-D-xylose ⇌ D-xylulose | cytoplasm | 5.3.1.5 | NP_109938.1 or MPN250 | -